creatinine degradation II in an organism or community that the file does not name
Subsystem of bin_010 (David-Lee86/min-com-choc), a genome-scale metabolic model of an organism or community that the file does not name. It holds 5 reactions and 3 genes.

reaction | equation | compartment | EC | gene rule | PMID
CREATININE-DEAMINASE-RXN: Creatinine iminohydrolase | H+ + H2O + creatinine → ammonium + N-methylhydantoin | cytosol | - | - | -
3.5.2.14-RXN: N-Methylimidazolidine-2,4-dione amidohydrolase (ATP-hydrolysing) | 2 H2O + N-methylhydantoin + ATP → 2 H+ + N-carbamoylsarcosine + phosphate + ADP | cytosol | - | (bin_010_contig26_104735_105394_-) or (bin_010_contig26_103293_104705_-) or (bin_010_contig26_101785_103293_-) | -
N-CARBAMOYLSARCOSINE-AMIDASE-RXN: N-Carbamoylsarcosine amidohydrolase | 2 H+ + N-carbamoylsarcosine + H2O → ammonium + CO2 + sarcosine | cytosol | - | - | -
SARCOSINE-DEHYDROGENASE-RXN: monomethylglycine dehydrogenase | sarcosine + H2O + an oxidized electron-transfer flavoprotein + H+ → glycine + formaldehyde + a reduced electron-transfer flavoprotein | cytosol | - | - | -
SARCOX-RXN: Sarcosine:oxygen oxidoreductase (demethylating) | dioxygen + H2O + sarcosine → glycine + formaldehyde + hydrogen peroxide | cytosol | - | - | -